# Metabolic pathways - Haemophilus seminalis (part 4 of 5)
KEGG pathway hsem01100
Organism: Haemophilus seminalis (Prokaryotes > Bacteria > other Gammaproteobacteria > Haemophilus)
The steps and any description are KEGG's general ones. This genome's genes are matched to them by orthology.

## Further reactions
  5,10-Methylenetetrahydrofolate <=> 5-Methyltetrahydrofolate. 5-Methyltetrahydrofolate + NAD+ <=> 5,10-Methylenetetrahydrofolate + NADH + H+ (R07168, EC 1.5.1.54). Catalysed by methylenetetrahydrofolate reductase (NADH): metF (L3077_06745).
  2-Oxo-3-hydroxy-4-phosphobutanoate <=> O-Phospho-4-hydroxy-L-threonine. O-Phospho-4-hydroxy-L-threonine + 2-Oxoglutarate <=> 2-Oxo-3-hydroxy-4-phosphobutanoate + L-Glutamate (R05085, EC 2.6.1.52). Catalysed by phosphoserine aminotransferase: serC.
  Pyridoxine phosphate <=> Pyridoxal phosphate. Pyridoxine phosphate + Oxygen <=> Hydrogen peroxide + Pyridoxal phosphate (R00278, EC 1.4.3.5). Catalysed by pyridoxamine 5'-phosphate oxidase: pdxH (L3077_04215).
  Thiamin monophosphate <=> Thiamine. Thiamin monophosphate + H2O <=> Thiamine + Orthophosphate (R02135, EC 3.1.3.100). Catalysed by ribosome biogenesis GTPase / thiamine phosphate phosphatase: rsgA (L3077_05480).
  L-Threonine <=> 2-Oxobutanoate. L-Threonine <=> 2-Oxobutanoate + Ammonia (R00996, EC 4.3.1.19). Catalysed by threonine dehydratase: ilvA (L3077_02435).
  7,8-Dihydroneopterin 3'-triphosphate <=> 6-Pyruvoyltetrahydropterin. 7,8-Dihydroneopterin 3'-triphosphate <=> 6-Pyruvoyltetrahydropterin + Triphosphate (R04286, EC 4.2.3.12). Catalysed by 6-pyruvoyltetrahydropterin/6-carboxytetrahydropterin synthase: queD.
  N-Acetyl-D-mannosamine <=> N-Acetyl-D-mannosamine 6-phosphate. ATP + N-Acetyl-D-mannosamine <=> ADP + N-Acetyl-D-mannosamine 6-phosphate (R02705, EC 2.7.1.60). Catalysed by N-acylmannosamine kinase: L3077_04480.
  N-Acetylneuraminate <=> CMP-N-acetylneuraminate. CTP + N-Acetylneuraminate <=> Diphosphate + CMP-N-acetylneuraminate (R01117, EC 2.7.7.43). Catalysed by N-acylneuraminate cytidylyltransferase: L3077_07260.
  Ammonia <=> L-Glutamine. ATP + L-Glutamate + Ammonia <=> ADP + Orthophosphate + L-Glutamine (R00253, EC 6.3.1.2). Catalysed by glutamine synthetase: glnA (L3077_03380).
  (2R)-3-Sulfolactate <=> 3-Sulfopyruvate. (2R)-3-Sulfolactate + NAD+ <=> 3-Sulfopyruvate + NADH + H+ (R07136, EC 1.1.1.37). Catalysed by malate dehydrogenase: mdh.
  O-Phospho-L-homoserine <=> L-Threonine. O-Phospho-L-homoserine + H2O <=> L-Threonine + Orthophosphate (R01466, EC 4.2.3.1). Catalysed by threonine synthase: thrC (L3077_08755).
  L-Serine <=> Pyruvate. L-Serine <=> Pyruvate + Ammonia (R00220, EC 4.3.1.17, 4.3.1.19). Catalysed by L-serine dehydratase: L3077_00105; threonine dehydratase: ilvA.
  8-Amino-7-(carboxyamino)nonanoate <=> Dethiobiotin. 8-Amino-7-(carboxyamino)nonanoate + ATP <=> Dethiobiotin + ADP + Orthophosphate (R12934, EC 6.3.3.3). Catalysed by dethiobiotin synthetase: bioD.
  dTDP-glucose <=> dTDP-4-oxo-6-deoxy-D-glucose. dTDP-glucose <=> dTDP-4-oxo-6-deoxy-D-glucose + H2O (R06513, EC 4.2.1.46). Catalysed by dTDP-glucose 4,6-dehydratase: rfbB (L3077_03455).
  L-Glutamate + L-Cysteine <=> gamma-L-Glutamyl-L-cysteine. ATP + L-Glutamate + L-Cysteine <=> ADP + Orthophosphate + gamma-L-Glutamyl-L-cysteine (R00894, EC 6.3.2.2). Catalysed by glutamate---cysteine ligase / glutathione synthase: gshAB (L3077_08470).
  Decaprenol phosphate + UDP-N-acetyl-D-glucosamine <=> GlcNAc-pyrophosphoryldecaprenol. UDP-N-acetyl-D-glucosamine + Decaprenol phosphate <=> UMP + GlcNAc-pyrophosphoryldecaprenol (R12075, EC 2.7.8.35). Catalysed by UDP-GlcNAc:undecaprenyl-phosphate/decaprenyl-phosphate GlcNAc-1-phosphate transferase: wecA (L3077_05460).
  S-Adenosyl-L-methionine <=> S-Adenosyl-L-homocysteine. S-Adenosyl-L-methionine + DNA cytosine <=> S-Adenosyl-L-homocysteine + 5-Methylcytosine in DNA (R04858, EC 2.1.1.37). Catalysed by DNA (cytosine-5)-methyltransferase 1: L3077_08725.
  1D-myo-Inositol 3-phosphate <=> myo-Inositol. 1D-myo-Inositol 3-phosphate + H2O <=> myo-Inositol + Orthophosphate (R01187, EC 3.1.3.25). Catalysed by myo-inositol-1(or 4)-monophosphatase: suhB (L3077_00915).
  gamma-L-Glutamylputrescine <=> gamma-Glutamyl-gamma-aminobutyraldehyde. gamma-L-Glutamylputrescine + H2O + Oxygen <=> gamma-Glutamyl-gamma-aminobutyraldehyde + Ammonia + Hydrogen peroxide (R07415, EC 1.4.3.-). Catalysed by gamma-glutamylputrescine oxidase: L3077_02745.
  (S)-Malate <=> Pyruvate + CO2. (S)-Malate + NADP+ <=> Pyruvate + CO2 + NADPH + H+ (R00216, EC 1.1.1.40). Catalysed by malate dehydrogenase (oxaloacetate-decarboxylating)(NADP+): L3077_07645.
  Dihydrolipoylprotein <=> Lipoylprotein. Dihydrolipoylprotein + NAD+ <=> Lipoylprotein + NADH + H+ (R03815, EC 1.8.1.4). Catalysed by dihydrolipoyl dehydrogenase: lpdA.
  sn-Glycerol 3-phosphate <=> 1-Acyl-sn-glycerol 3-phosphate. sn-Glycerol 3-phosphate + Acyl-CoA <=> 1-Acyl-sn-glycerol 3-phosphate + CoA (R00851, EC 2.3.1.15). Catalysed by glycerol-3-phosphate O-acyltransferase: plsB (L3077_01985).
  1-Acyl-sn-glycerol 3-phosphate <=> Phosphatidate. Phosphatidate + CoA <=> 1-Acyl-sn-glycerol 3-phosphate + Acyl-CoA (R02241, EC 2.3.1.51). Catalysed by 1-acyl-sn-glycerol-3-phosphate acyltransferase: L3077_03010.
  (S)-1-Pyrroline-5-carboxylate <=> L-Proline. L-Proline + NAD+ <=> (S)-1-Pyrroline-5-carboxylate + NADH + H+ (R01248, EC 1.5.1.2). Catalysed by pyrroline-5-carboxylate reductase: proC.
  1,6-Anhydro-N-acetyl-beta-muramate <=> N-Acetylmuramic acid 6-phosphate. ATP + 1,6-Anhydro-N-acetyl-beta-muramate + H2O <=> ADP + N-Acetylmuramic acid 6-phosphate (R12755, EC 2.7.1.170). Catalysed by anhydro-N-acetylmuramic acid kinase: L3077_02210.
  L-Arogenate <=> L-Phenylalanine. L-Arogenate <=> L-Phenylalanine + H2O + CO2 (R00691, EC 4.2.1.51). Catalysed by chorismate mutase / prephenate dehydratase: L3077_08215.
  N-Acetyl-D-glucosamine <=> N-Acetyl-D-glucosamine 6-phosphate. ATP + N-Acetyl-D-glucosamine <=> ADP + N-Acetyl-D-glucosamine 6-phosphate (R01201, EC 2.7.1.59). Catalysed by N-acetylglucosamine kinase: nagK (L3077_05015).
  gamma-L-Glutamyl-L-cysteine <=> Glutathione. ATP + gamma-L-Glutamyl-L-cysteine + Glycine <=> ADP + Orthophosphate + Glutathione (R00497, EC 6.3.2.3). Catalysed by glutamate---cysteine ligase / glutathione synthase: gshAB.
  Starch <=> D-Glucose 1-phosphate. Starch + Orthophosphate <=> Amylose + D-Glucose 1-phosphate (R02111, EC 2.4.1.1). Catalysed by glycogen phosphorylase: L3077_06150; 4-alpha-glucanotransferase: malQ (L3077_06125); glycogen debranching enzyme: glgX (L3077_06135).
  UDP-alpha-D-galactose <=> UDP-alpha-D-galactofuranose (R00505, EC 5.4.99.9). Catalysed by UDP-galactopyranose mutase: glf (L3077_03430).
  Hexadecanoic acid <=> Palmitoyl-CoA. ATP + Hexadecanoic acid + CoA <=> AMP + Palmitoyl-CoA + Diphosphate (R01280, EC 6.2.1.3). Catalysed by long-chain-fatty-acid---CoA ligase: fadD (L3077_00335), L3077_05330.
  D-Ribose 5-phosphate <=> 5-Phospho-alpha-D-ribose 1-diphosphate. ATP + D-Ribose 5-phosphate <=> AMP + 5-Phospho-alpha-D-ribose 1-diphosphate (R01049, EC 2.7.6.1). Catalysed by ribose-phosphate pyrophosphokinase: L3077_05830.
  2-Oxoadipate <=> Glutaryl-CoA. 2-Oxoadipate + CoA + NAD+ <=> Glutaryl-CoA + CO2 + NADH + H+ (R01933, EC 1.2.1.-). Catalysed by dihydrolipoyl dehydrogenase: lpdA; 2-oxoglutarate dehydrogenase E2 component (dihydrolipoamide succinyltransferase): odhB.
  Malonyl-[acyl-carrier protein] + Hexadecanoyl-[acp] <=> 3-Oxostearoyl-[acp]. Hexadecanoyl-[acp] + Malonyl-[acyl-carrier protein] <=> 3-Oxostearoyl-[acp] + Acyl-carrier protein + CO2 (R07762, EC 2.3.1.41). Catalysed by 3-oxoacyl-[acyl-carrier-protein] synthase I: fabB.
  3-Oxostearoyl-[acp] <=> (3R)-3-Hydroxyoctadecanoyl-[acyl-carrier protein]. 3-Oxostearoyl-[acp] + NADPH + H+ <=> (3R)-3-Hydroxyoctadecanoyl-[acyl-carrier protein] + NADP+ (R07763, EC 1.1.1.100). Catalysed by 3-oxoacyl-[acyl-carrier protein] reductase: fabG.
  (3R)-3-Hydroxyoctadecanoyl-[acyl-carrier protein] <=> (2E)-Octadecenoyl-[acp]. (3R)-3-Hydroxyoctadecanoyl-[acyl-carrier protein] <=> (2E)-Octadecenoyl-[acp] + H2O (R07764, EC 2.3.1.-, 4.2.1.-). Catalysed by 3-hydroxyacyl-[acyl-carrier-protein] dehydratase: fabZ.
  (2E)-Octadecenoyl-[acp] <=> Octadecanoyl-[acyl-carrier protein]. (2E)-Octadecenoyl-[acp] + NADH + H+ <=> Octadecanoyl-[acyl-carrier protein] + NAD+ (R07765, EC 1.3.1.9). Catalysed by enoyl-[acyl-carrier protein] reductase I: L3077_05410.
  CoA <=> Acyl-carrier protein. CoA + Apo-[acyl-carrier protein] <=> Adenosine 3',5'-bisphosphate + Acyl-carrier protein (R01625, EC 2.7.8.-). Catalysed by 4'-phosphopantetheinyl transferase: L3077_04435.
  Pantetheine 4'-phosphate <=> Dephospho-CoA. Dephospho-CoA + H2O <=> Pantetheine 4'-phosphate + AMP (R03036, EC 3.6.1.9). Catalysed by nucleoside triphosphate diphosphatase: mazG (L3077_00570).
  Propanoyl-CoA <=> Propanoyl phosphate. Propanoyl-CoA + Orthophosphate <=> Propanoyl phosphate + CoA (R00921, EC 2.3.1.8). Catalysed by phosphate acetyltransferase: pta.
  Fumarate <=> L-Aspartate. L-Aspartate <=> Fumarate + Ammonia (R00490, EC 4.3.1.1). Catalysed by aspartate ammonia-lyase: aspA (L3077_00680).
  L-Glutamate <=> D-Glutamate (R00260, EC 5.1.1.3). Catalysed by glutamate racemase: murI (L3077_05360).
  (4R)-4-Hydroxy-2-oxoglutarate <=> L-erythro-4-Hydroxyglutamate. L-erythro-4-Hydroxyglutamate + 2-Oxoglutarate <=> (4R)-4-Hydroxy-2-oxoglutarate + L-Glutamate (R05052, EC 2.6.1.1). Catalysed by aspartate aminotransferase: L3077_06780.
  Pyridoxine <=> Pyridoxine phosphate. ATP + Pyridoxine <=> ADP + Pyridoxine phosphate (R01909, EC 2.7.1.35). Catalysed by pyridoxine kinase: pdxY (L3077_03920).
  Pyridoxine <=> Pyridoxine phosphate. Pyridoxine + Orthophosphate <=> Pyridoxine phosphate + H2O (R01911, EC 3.1.3.74). Catalysed by sugar-phosphatase / pyridoxal phosphatase: L3077_02145.
  Ammonia <=> Hydroxylamine. Ammonia + NAD+ + H2O <=> Hydroxylamine + NADH + H+ (R00143, EC 1.7.99.1). Catalysed by hydroxylamine reductase: hcp (L3077_02135).
  Ammonia <=> Carbamoyl phosphate. ATP + Ammonia + HCO3- <=> ADP + Carbamoyl phosphate + H2O (R00150, EC 2.7.2.2). Catalysed by carbamate kinase: arcC (L3077_02125).
  Pyruvate <=> Acetyl-CoA. Pyruvate + CoA + NAD+ <=> Acetyl-CoA + CO2 + NADH + H+ (R00209, EC 1.2.1.104). Catalysed by pyruvate dehydrogenase E1 component: aceE (L3077_07865); dihydrolipoyl dehydrogenase: lpdA; pyruvate dehydrogenase E2 component (dihydrolipoyllysine-residue acetyltransferase): aceF (L3077_07860).
  Pyruvate <=> Acetyl-CoA. Acetyl-CoA + Formate <=> CoA + Pyruvate (R00212, EC 2.3.1.54). Catalysed by formate C-acetyltransferase: pflB (L3077_08715).
  Pyruvate <=> L-Cysteine. L-Cysteine + H2O <=> Hydrogen sulfide + Pyruvate + Ammonia (R00782, EC 4.4.1.13). Catalysed by cysteine-S-conjugate beta-lyase: metC.
  L-Cystine <=> Thiocysteine. L-Cystine + H2O <=> Pyruvate + Ammonia + Thiocysteine (R02408, EC 4.4.1.13). Catalysed by cysteine-S-conjugate beta-lyase: metC.
  L-Cysteate <=> 3-Sulfopyruvate. L-Cysteate + 2-Oxoglutarate <=> 3-Sulfopyruvate + L-Glutamate (R02433, EC 2.6.1.1). Catalysed by aspartate aminotransferase: L3077_06780.
  D-Alanine <=> D-Alanyl-D-alanine. ATP + 2 D-Alanine <=> ADP + Orthophosphate + D-Alanyl-D-alanine (R01150, EC 6.3.2.4). Catalysed by D-alanine-D-alanine ligase: L3077_08240.
  3-Sulfinylpyruvate <=> 3-Sulfino-L-alanine. 3-Sulfino-L-alanine + 2-Oxoglutarate <=> 3-Sulfinylpyruvate + L-Glutamate (R02619, EC 2.6.1.1). Catalysed by aspartate aminotransferase: L3077_06780.
  L-Cysteine + [Enzyme]-cysteine <=> [Enzyme]-S-sulfanylcysteine. [Enzyme]-cysteine + L-Cysteine <=> [Enzyme]-S-sulfanylcysteine + L-Alanine (R07460, EC 2.8.1.7). Catalysed by cysteine desulfurase: L3077_00265.
  Mercaptopyruvate <=> L-Cysteine. L-Cysteine + 2-Oxoglutarate <=> Mercaptopyruvate + Glutamate (R00896, EC 2.6.1.1). Catalysed by aspartate aminotransferase: L3077_06780.
  Phosphoenolpyruvate <=> Pyruvate. Nucleoside triphosphate + Pyruvate <=> NDP + Phosphoenolpyruvate (R02320, EC 2.7.1.40). Catalysed by pyruvate kinase: pyk.
  Glyoxylate <=> Glycolate. Glycolate + NAD+ <=> Glyoxylate + NADH + H+ (R00717, EC 1.1.1.29). Catalysed by glycerate dehydrogenase: L3077_07395.
  2-Oxoglutarate <=> Succinyl-CoA. 2-Oxoglutarate + CoA + NAD+ <=> Succinyl-CoA + CO2 + NADH + H+ (R08549, EC 1.2.1.105). Catalysed by 2-oxoglutarate dehydrogenase E1 component: sucA; dihydrolipoyl dehydrogenase: lpdA; 2-oxoglutarate dehydrogenase E2 component (dihydrolipoamide succinyltransferase): odhB.
  Itaconate <=> Itaconyl-CoA. ATP + Itaconate + CoA <=> ADP + Orthophosphate + Itaconyl-CoA (R02404, EC 6.2.1.5). Catalysed by succinyl-CoA synthetase alpha subunit: sucD; succinyl-CoA synthetase beta subunit: sucC.
  Glycerone phosphate <=> Methylglyoxal. Glycerone phosphate <=> Methylglyoxal + Orthophosphate (R01016, EC 4.2.3.3). Catalysed by methylglyoxal synthase: mgsA (L3077_07870).
  GTP <=> GMP. GTP + H2O <=> GMP + Diphosphate (R00426, EC 3.6.1.9). Catalysed by nucleoside triphosphate diphosphatase: mazG.
  GTP <=> Guanosine 3'-diphosphate 5'-triphosphate. ATP + GTP <=> AMP + Guanosine 3'-diphosphate 5'-triphosphate (R00429, EC 2.7.6.5). Catalysed by GTP pyrophosphokinase: relA (L3077_08780); GTP diphosphokinase / guanosine-3',5'-bis(diphosphate) 3'-diphosphatase: spoT (L3077_05350).
  Guanosine 3'-diphosphate 5'-triphosphate <=> Guanosine 3',5'-bis(diphosphate). Guanosine 3'-diphosphate 5'-triphosphate + H2O <=> Guanosine 3',5'-bis(diphosphate) + Orthophosphate (R03409, EC 3.6.1.11, 3.6.1.40). Catalysed by exopolyphosphatase / guanosine-5'-triphosphate,3'-diphosphate pyrophosphatase: ppx (L3077_01825).
  Guanosine 3',5'-bis(diphosphate) <=> GDP. Guanosine 3',5'-bis(diphosphate) + H2O <=> GDP + Diphosphate (R00336, EC 3.1.7.2). Catalysed by GTP diphosphokinase / guanosine-3',5'-bis(diphosphate) 3'-diphosphatase: spoT.
  GDP <=> GTP. GTP + Pyruvate <=> GDP + Phosphoenolpyruvate (R00430, EC 2.7.1.40). Catalysed by pyruvate kinase: pyk.
  GTP <=> 3',5'-Cyclic GMP. GTP <=> 3',5'-Cyclic GMP + Diphosphate (R00434, EC 4.6.1.1). Catalysed by adenylate cyclase, class 1: L3077_02390.
  Guanine <=> GMP. GMP + Diphosphate <=> Guanine + 5-Phospho-alpha-D-ribose 1-diphosphate (R01229, EC 2.4.2.22, 2.4.2.8). Catalysed by hypoxanthine phosphoribosyltransferase: hpt (L3077_08180); xanthine phosphoribosyltransferase: gpt (L3077_01280).
  Xanthine <=> Xanthosine 5'-phosphate. Xanthosine 5'-phosphate + Diphosphate <=> Xanthine + 5-Phospho-alpha-D-ribose 1-diphosphate (R02142, EC 2.4.2.22, 2.4.2.8). Catalysed by hypoxanthine phosphoribosyltransferase: hpt; xanthine phosphoribosyltransferase: gpt.
  Xanthosine 5'-phosphate <=> Xanthosine. Xanthosine 5'-phosphate + H2O <=> Xanthosine + Orthophosphate (R02719, EC 3.1.3.5). Catalysed by 5'/3'-nucleotidase: surE; 5'-nucleotidase / UDP-sugar diphosphatase: nadN.
  Xanthosine <=> Xanthine. Xanthosine + Orthophosphate <=> Xanthine + alpha-D-Ribose 1-phosphate (R02297, EC 2.4.2.1). Catalysed by purine-nucleoside phosphorylase: deoD.
  dGTP <=> dGMP. dGTP + H2O <=> dGMP + Diphosphate (R01855, EC 3.6.1.-). Catalysed by XTP/dITP diphosphohydrolase: rdgB (L3077_01090).
  dGTP <=> Deoxyguanosine. dGTP + H2O <=> Deoxyguanosine + Triphosphate (R01856, EC 3.1.5.1). Catalysed by dGTPase: L3077_06930.
  Deoxyguanosine <=> dGMP. dGMP + H2O <=> Deoxyguanosine + Orthophosphate (R01968, EC 3.1.3.5). Catalysed by 5'/3'-nucleotidase: surE; 5'-nucleotidase / UDP-sugar diphosphatase: nadN.
  Deoxyguanosine <=> Guanine. Deoxyguanosine + Orthophosphate <=> Guanine + 2-Deoxy-D-ribose 1-phosphate (R01969, EC 2.4.2.1). Catalysed by purine-nucleoside phosphorylase: deoD.
  GTP <=> dGTP. GTP + Formate <=> dGTP + CO2 + H2O (R11633, EC 1.1.98.6). Catalysed by ribonucleoside-triphosphate reductase (formate): nrdD (L3077_08565).
  Dihydrofolate <=> Folate. Dihydrofolate + NAD+ <=> Folate + NADH + H+ (R02235, EC 1.5.1.3). Catalysed by dihydrofolate reductase: folA.
  Folate <=> Tetrahydrofolate. Tetrahydrofolate + 2 NAD+ <=> Folate + 2 NADH + 2 H+ (R00937, EC 1.5.1.3). Catalysed by dihydrofolate reductase: folA.
  Tetrahydrofolate <=> 10-Formyltetrahydrofolate. 10-Formyltetrahydrofolate + H2O <=> Formate + Tetrahydrofolate (R00944, EC 3.5.1.10). Catalysed by formyltetrahydrofolate deformylase: purU (L3077_07210).
  Folinic acid <=> 5,10-Methenyltetrahydrofolate. ATP + Folinic acid + H+ <=> ADP + Orthophosphate + 5,10-Methenyltetrahydrofolate (R02301, EC 6.3.3.2). Catalysed by 5-formyltetrahydrofolate cyclo-ligase: L3077_04345.
  Tetrahydrofolate <=> 10-Formyltetrahydrofolate. L-Methionyl-tRNA + 10-Formyltetrahydrofolate <=> Tetrahydrofolate + N-Formylmethionyl-tRNA (R03940, EC 2.1.2.9). Catalysed by methionyl-tRNA formyltransferase: fmt (L3077_02515).
  Tetrahydrofolate <=> 5,10-Methenyltetrahydrofolate. 5'-Phosphoribosylglycinamide + 5,10-Methenyltetrahydrofolate + H2O <=> 5'-Phosphoribosyl-N-formylglycinamide + Tetrahydrofolate (R04326, EC 2.1.2.2). Catalysed by phosphoribosylglycinamide formyltransferase 1: purN.
  Folate <=> Tetrahydrofolate. Tetrahydrofolate + 2 NADP+ <=> Folate + 2 NADPH + 2 H+ (R00940, EC 1.5.1.3). Catalysed by dihydrofolate reductase: folA.
  Dihydrofolate <=> Folate. Dihydrofolate + NADP+ <=> Folate + NADPH + H+ (R02236, EC 1.5.1.3). Catalysed by dihydrofolate reductase: folA.
  Thiosulfate <=> Sulfite. Thiosulfate + Cyanide ion <=> Sulfite + Thiocyanate (R01931, EC 2.8.1.1). Catalysed by thiosulfate sulfurtransferase: glpE (L3077_01810); thiosulfate sulfurtransferase: L3077_02090.
  P1,P4-Bis(5'-adenosyl)tetraphosphate <=> ADP. P1,P4-Bis(5'-adenosyl)tetraphosphate + H2O <=> 2 ADP (R00125, EC 3.6.1.41). Catalysed by bis(5'-nucleosyl)-tetraphosphatase (symmetrical): apaH (L3077_02570).
  Adenosine <=> Adenine. Adenosine + Orthophosphate <=> Adenine + alpha-D-Ribose 1-phosphate (R01561, EC 2.4.2.1). Catalysed by purine-nucleoside phosphorylase: deoD; purine-nucleoside/S-methyl-5'-thioadenosine phosphorylase / adenosine deaminase: pgeF.
  AMP <=> Adenine. AMP + Diphosphate <=> Adenine + 5-Phospho-alpha-D-ribose 1-diphosphate (R00190, EC 2.4.2.7). Catalysed by adenine phosphoribosyltransferase: apt (L3077_07690).
  ATP <=> AMP. ATP + H2O <=> AMP + Diphosphate (R00087, EC 3.6.1.9). Catalysed by nucleoside triphosphate diphosphatase: mazG.
  ATP <=> 3',5'-Cyclic AMP. ATP <=> 3',5'-Cyclic AMP + Diphosphate (R00089, EC 4.6.1.1). Catalysed by adenylate cyclase, class 1: L3077_02390.
  3',5'-Cyclic AMP <=> AMP. 3',5'-Cyclic AMP + H2O <=> AMP (R00191, EC 3.1.4.53). Catalysed by 3',5'-cyclic-AMP phosphodiesterase: cpdA (L3077_04415).
  dATP <=> dADP. dATP + Pyruvate <=> dADP + Phosphoenolpyruvate (R01138, EC 2.7.1.40). Catalysed by pyruvate kinase: pyk.
  dADP <=> dAMP. ATP + dAMP <=> ADP + dADP (R01547, EC 2.7.4.3). Catalysed by adenylate kinase: adk.
  dAMP <=> Deoxyadenosine. dAMP + H2O <=> Deoxyadenosine + Orthophosphate (R02088, EC 3.1.3.5). Catalysed by 5'/3'-nucleotidase: surE; 5'-nucleotidase / UDP-sugar diphosphatase: nadN.
  Deoxyadenosine <=> Deoxyinosine. Deoxyadenosine + H2O <=> Deoxyinosine + Ammonia (R02556, EC 3.5.4.4). Catalysed by adenosine deaminase: add.
  Deoxyadenosine <=> Adenine. Deoxyadenosine + Orthophosphate <=> Adenine + 2-Deoxy-D-ribose 1-phosphate (R02557, EC 2.4.2.1). Catalysed by purine-nucleoside phosphorylase: deoD.
  ATP <=> dATP. ATP + Formate <=> dATP + CO2 + H2O (R11634, EC 1.1.98.6). Catalysed by ribonucleoside-triphosphate reductase (formate): nrdD.
  1-(5'-Phosphoribosyl)-5-amino-4-imidazolecarboxamide <=> 5-Amino-4-imidazolecarboxyamide. 1-(5'-Phosphoribosyl)-5-amino-4-imidazolecarboxamide + Diphosphate <=> 5-Amino-4-imidazolecarboxyamide + 5-Phospho-alpha-D-ribose 1-diphosphate (R04378, EC 2.4.2.7). Catalysed by adenine phosphoribosyltransferase: apt.
  Inosine <=> Hypoxanthine. Inosine + H2O <=> Hypoxanthine + D-Ribose (R01770, EC 3.2.2.2). Catalysed by inosine/uridine nucleosidase: L3077_02775.
  Hypoxanthine <=> Deoxyinosine. Deoxyinosine + Orthophosphate <=> Hypoxanthine + 2-Deoxy-D-ribose 1-phosphate (R02748, EC 2.4.2.1). Catalysed by purine-nucleoside phosphorylase: deoD.
  IMP <=> Hypoxanthine. IMP + Diphosphate <=> Hypoxanthine + 5-Phospho-alpha-D-ribose 1-diphosphate (R01132, EC 2.4.2.8). Catalysed by hypoxanthine phosphoribosyltransferase: hpt.
  Dimethylallyl diphosphate <=> tRNA containing 6-isopentenyladenosine. Dimethylallyl diphosphate + tRNA adenine <=> Diphosphate + tRNA containing 6-isopentenyladenosine (R01122, EC 2.5.1.75). Catalysed by tRNA dimethylallyltransferase: miaA (L3077_08540).
  3-Methyl-2-oxobutanoic acid <=> L-Valine. L-Valine + Pyruvate <=> 3-Methyl-2-oxobutanoic acid + L-Alanine (R01215, EC 2.6.1.66). Catalysed by alanine-synthesizing transaminase: L3077_04830.
  2-Oxobutanoate <=> Propanoyl-CoA. 2-Oxobutanoate + CoA <=> Propanoyl-CoA + Formate (R06987, EC 2.3.1.54). Catalysed by formate C-acetyltransferase: pflB.
  D-Fructose <=> D-Fructose 6-phosphate. ATP + D-Fructose <=> ADP + D-Fructose 6-phosphate (R00760, EC 2.7.1.4). Catalysed by fructokinase: L3077_05590.
  D-Fructose 1-phosphate <=> Glycerone phosphate. D-Fructose 1-phosphate <=> Glycerone phosphate + D-Glyceraldehyde (R02568, EC 4.1.2.13). Catalysed by fructose-bisphosphate aldolase, class II: fbaA.
  D-Fructose 1-phosphate <=> D-Fructose 1,6-bisphosphate. ATP + D-Fructose 1-phosphate <=> ADP + D-Fructose 1,6-bisphosphate (R13203, EC 2.7.1.56). Catalysed by 1-phosphofructokinase: fruK (L3077_00625).
  D-Fructose <=> D-Fructose 1-phosphate. Protein N(pi)-phospho-L-histidine + D-Fructose <=> Protein histidine + D-Fructose 1-phosphate (R03232, EC 2.7.1.202). Catalysed by fructose PTS system EIIBC or EIIC component: L3077_00630.
  alpha-D-Glucose <=> beta-D-Glucose (R01602, EC 5.1.3.3). Catalysed by aldose 1-epimerase: galM.
  alpha-D-Glucose 6-phosphate <=> alpha-D-Glucose. Protein N(pi)-phospho-L-histidine + D-Glucose <=> Protein histidine + alpha-D-Glucose 6-phosphate (R02738, EC 2.7.1.199). Catalysed by sugar PTS system EIIA component: crr (L3077_05495).
  CTP <=> CMP. CTP + H2O <=> CMP + Diphosphate (R00515, EC 3.6.1.9). Catalysed by nucleoside triphosphate diphosphatase: mazG.
  CMP <=> Cytidine. CMP + H2O <=> Cytidine + Orthophosphate (R00511, EC 3.1.3.5). Catalysed by 5'/3'-nucleotidase: surE; 5'-nucleotidase / UDP-sugar diphosphatase: nadN.
  Cytidine <=> Uridine. Cytidine + H2O <=> Uridine + Ammonia (R01878, EC 3.5.4.5). Catalysed by cytidine deaminase: cdd (L3077_06395).
  Uridine <=> Uracil. Uridine + H2O <=> Uracil + D-Ribose (R01080, EC 3.2.2.3). Catalysed by inosine/uridine nucleosidase: L3077_02775.
  CMP <=> Cytidine. ATP + Cytidine <=> ADP + CMP (R00513, EC 2.7.1.48). Catalysed by uridine kinase: udk (L3077_04990).
  CMP <=> Cytidine. UTP + Cytidine <=> UDP + CMP (R00516). Catalysed by uridine kinase: udk.
  CMP <=> Cytidine. GTP + Cytidine <=> GDP + CMP (R00517, EC 2.7.1.48). Catalysed by uridine kinase: udk.
  CMP <=> Cytidine. dATP + Cytidine <=> dADP + CMP (R01548). Catalysed by uridine kinase: udk.
  CMP <=> Cytidine. dGTP + Cytidine <=> dGDP + CMP (R02091). Catalysed by uridine kinase: udk.
  CMP <=> Cytidine. dCTP + Cytidine <=> dCDP + CMP (R02371). Catalysed by uridine kinase: udk.
  CMP <=> Cytidine. dUTP + Cytidine <=> dUDP + CMP (R02372). Catalysed by uridine kinase: udk.
  CDP <=> CMP. ATP + CMP <=> ADP + CDP (R00512, EC 2.7.4.25). Catalysed by CMP/dCMP kinase: cmk (L3077_07955).
  dCTP <=> dUTP. dCTP + H2O <=> dUTP + Ammonia (R02325, EC 3.5.4.13). Catalysed by dCTP deaminase: dcd (L3077_04985).
  dUDP <=> dUMP. ATP + dUMP <=> ADP + dUDP (R02098, EC 2.7.4.9). Catalysed by dTMP kinase: tmk.
  dUTP <=> UTP. UTP + Formate <=> dUTP + CO2 + H2O (R11635, EC 1.1.98.6). Catalysed by ribonucleoside-triphosphate reductase (formate): nrdD.
  CTP <=> dCTP. CTP + Formate <=> dCTP + CO2 + H2O (R11636, EC 1.1.98.6). Catalysed by ribonucleoside-triphosphate reductase (formate): nrdD.
  L-Serine <=> Dehydroalanine. L-Serine <=> Dehydroalanine + H2O (R00590, EC 4.3.1.17). Catalysed by L-serine dehydratase: L3077_00105.
  L-Serine <=> 5,10-Methylenetetrahydromethanopterin. L-Serine + 5,6,7,8-Tetrahydromethanopterin <=> 5,10-Methylenetetrahydromethanopterin + Glycine + H2O (R09099, EC 2.1.2.1). Catalysed by glycine hydroxymethyltransferase: L3077_01035.
  Chitobiose <=> N-Acetyl-D-glucosamine. Chitobiose + H2O <=> 2 N-Acetyl-D-glucosamine (R00022, EC 3.2.1.52). Catalysed by beta-N-acetylhexosaminidase: nagZ (L3077_09095).
  Uroporphyrinogen I <=> Coproporphyrinogen I. Uroporphyrinogen I <=> Coproporphyrinogen I + 4 CO2 (R04972, EC 4.1.1.37). Catalysed by uroporphyrinogen decarboxylase: hemE.
  Hydroxyproline <=> L-1-Pyrroline-3-hydroxy-5-carboxylate. Hydroxyproline + NAD+ <=> L-1-Pyrroline-3-hydroxy-5-carboxylate + NADH + H+ (R03291, EC 1.5.1.2). Catalysed by pyrroline-5-carboxylate reductase: proC.
  Hydroxyproline <=> L-1-Pyrroline-3-hydroxy-5-carboxylate. Hydroxyproline + NADP+ <=> L-1-Pyrroline-3-hydroxy-5-carboxylate + NADPH + H+ (R03293, EC 1.5.1.2). Catalysed by pyrroline-5-carboxylate reductase: proC.
  UMP <=> UTP. UTP + H2O <=> UMP + Diphosphate (R00662, EC 3.6.1.9). Catalysed by nucleoside triphosphate diphosphatase: mazG.
  UMP <=> Uridine. UMP + H2O <=> Uridine + Orthophosphate (R00963, EC 3.1.3.5). Catalysed by 5'/3'-nucleotidase: surE; 5'-nucleotidase / UDP-sugar diphosphatase: nadN.
  UMP <=> Uracil. UMP + Diphosphate <=> Uracil + 5-Phospho-alpha-D-ribose 1-diphosphate (R00966, EC 2.4.2.9). Catalysed by uracil phosphoribosyltransferase: upp (L3077_07910); pyrimidine operon attenuation protein / uracil phosphoribosyltransferase: pyrR (L3077_00575).
  UMP <=> Uridine. UTP + Uridine <=> UDP + UMP (R00967). Catalysed by uridine kinase: udk.
  UMP <=> Uridine. GTP + Uridine <=> GDP + UMP (R00968, EC 2.7.1.48). Catalysed by uridine kinase: udk.
  UMP <=> Uridine. ITP + Uridine <=> IDP + UMP (R00970). Catalysed by uridine kinase: udk.
  UMP <=> Uridine. dGTP + Uridine <=> dGDP + UMP (R01880). Catalysed by uridine kinase: udk.
  UMP <=> Uridine. dTTP + Uridine <=> dTDP + UMP (R02097). Catalysed by uridine kinase: udk.
  UMP <=> Uridine. dCTP + Uridine <=> dCDP + UMP (R02327). Catalysed by uridine kinase: udk.
  UMP <=> Uridine. dUTP + Uridine <=> dUDP + UMP (R02332). Catalysed by uridine kinase: udk.
  Riboflavin <=> FMN. FMN + H2O <=> Riboflavin + Orthophosphate (R00548, EC 3.1.3.2). Catalysed by acid phosphatase (class B): aphA (L3077_02725).
  Thiamin diphosphate <=> Thiamin monophosphate. Thiamin diphosphate + H2O <=> Thiamin monophosphate + Orthophosphate (R00615, EC 3.6.1.-). Catalysed by ribosome biogenesis GTPase / thiamine phosphate phosphatase: rsgA.
  Thiamin diphosphate <=> Thiamin triphosphate. Thiamin diphosphate + ADP <=> Thiamin triphosphate + AMP (R11319, EC 2.7.4.3). Catalysed by adenylate kinase: adk.
  Inositol 1-phosphate <=> myo-Inositol. Inositol 1-phosphate + H2O <=> myo-Inositol + Orthophosphate (R01185, EC 3.1.3.25). Catalysed by myo-inositol-1(or 4)-monophosphatase: suhB.
  Menaquinone <=> Menaquinol. Menaquinone + H+ + NADH <=> Menaquinol + NAD+ (R02964, EC 1.6.5.2). Catalysed by NAD(P)H dehydrogenase (quinone): L3077_05725.
  Links Ubiquinol and Ubiquinone. 2 Ubiquinol + Oxygen + 4 H+ <=> 2 Ubiquinone + 2 H2O + 4 H+ (R11325, EC 7.1.1.7). Catalysed by cytochrome bd ubiquinol oxidase subunit I: L3077_04190; cytochrome bd ubiquinol oxidase subunit II: cydB (L3077_04185).
  meso-2,6-Diaminoheptanedioate <=> UDP-N-acetylmuramoyl-L-alanyl-gamma-D-glutamyl-meso-2,6-diaminopimelate. ATP + UDP-N-acetylmuramoyl-L-alanyl-D-glutamate + meso-2,6-Diaminoheptanedioate <=> ADP + Orthophosphate + UDP-N-acetylmuramoyl-L-alanyl-gamma-D-glutamyl-meso-2,6-diaminopimelate (R02788, EC 6.3.2.13). Catalysed by UDP-N-acetylmuramoyl-L-alanyl-D-glutamate--2,6-diaminopimelate ligase: murE (L3077_08275).
  UDP-N-acetylmuramoyl-L-alanyl-gamma-D-glutamyl-meso-2,6-diaminopimelate <=> UDP-N-acetylmuramoyl-L-alanyl-D-glutamyl-6-carboxy-L-lysyl-D-alanyl-D-alanine. ATP + UDP-N-acetylmuramoyl-L-alanyl-gamma-D-glutamyl-meso-2,6-diaminopimelate + D-Alanyl-D-alanine <=> ADP + Orthophosphate + UDP-N-acetylmuramoyl-L-alanyl-D-glutamyl-6-carboxy-L-lysyl-D-alanyl-D-alanine (R04617, EC 6.3.2.10). Catalysed by UDP-N-acetylmuramoyl-tripeptide--D-alanyl-D-alanine ligase: murF (L3077_08270).
  UDP-N-acetylmuramoyl-L-alanyl-D-glutamyl-6-carboxy-L-lysyl-D-alanyl-D-alanine <=> Undecaprenyl-diphospho-N-acetylmuramoyl-L-alanyl-D-glutamyl-meso-2,6-diaminopimeloyl-D-alanyl-D-alanine. UDP-N-acetylmuramoyl-L-alanyl-D-glutamyl-6-carboxy-L-lysyl-D-alanyl-D-alanine + di-trans,poly-cis-Undecaprenyl phosphate <=> UMP + Undecaprenyl-diphospho-N-acetylmuramoyl-L-alanyl-D-glutamyl-meso-2,6-diaminopimeloyl-D-alanyl-D-alanine (R05630, EC 2.7.8.13). Catalysed by phospho-N-acetylmuramoyl-pentapeptide-transferase: mraY (L3077_08265).
